A KEGG organism pathway
Organism: Synechococcus sp. WH 8103 (Prokaryotes > Bacteria > Cyanobacteriota > Synechococcus)
Derived from the reference map by orthology, which does not show that the pathway is active here.

Reaction sequence 1
Step 1: Nitrate => Nitrite. Nitrite + H2O + 2 Oxidized ferredoxin <=> Nitrate + 2 Reduced ferredoxin (R00791, EC 1.7.7.2). Catalysed by ferredoxin-nitrate reductase: narB (SynWH8103_02850).
Step 2: Nitrite => Ammonia. Ammonia + 2 H2O + 6 Oxidized ferredoxin <=> Nitrite + 6 Reduced ferredoxin + 6 H+ (R00790, EC 1.7.7.1). Catalysed by ferredoxin-nitrite reductase: nirA (SynWH8103_02865).

Further reactions
- Ammonia => L-Glutamine. ATP + L-Glutamate + Ammonia <=> ADP + Orthophosphate + L-Glutamine (R00253, EC 6.3.1.2). Catalysed by glutamine synthetase: glnA (SynWH8103_01215).
- L-Glutamine => L-Glutamate. 2 L-Glutamate + 2 Oxidized ferredoxin <=> L-Glutamine + 2-Oxoglutarate + 2 Reduced ferredoxin + 2 H+ (R00021, EC 1.4.7.1). Catalysed by glutamate synthase (ferredoxin): glsF (SynWH8103_02451).
- CO2 => HCO3-. HCO3- + H+ <=> CO2 + H2O (R10092, EC 4.2.1.1). Catalysed by carbonic anhydrase: SynWH8103_02852.
- HCO3- + Cyanate => Carbamate. Cyanate + H+ + HCO3- <=> CO2 + Carbamate (R03546, EC 4.2.1.104). Catalysed by cyanate lyase: cynS (SynWH8103_02879).
- Nitrile => Ammonia. Nitrile + 2 H2O <=> Carboxylate + Ammonia (R00540, EC 3.5.5.1). Catalysed by nitrilase: SynWH8103_01603.

Other genes on the map
- nrtP (SynWH8103_02848): nitrate transporter [K02575]
- cynA (SynWH8103_02876): cyanate ABC transporter, substrate-binding protein [K15576]
- cynB (SynWH8103_02875): cyanate ABC transporter, permease protein [K15577]
- cynD (SynWH8103_02874): cyanate ABC transporter ATP-binding protein [K15578; EC 7.3.2.4]

This pathway is Nitrogen metabolism - Synechococcus sp. WH 8103.
KEGG pathway synw00910
Class: Metabolism > Energy metabolism

Modules complete in this genome
- Assimilatory nitrate reduction, nitrate => ammonia (M00531)
